Citric Acid Cycle in an organism or community that the file does not name
Subsystem of SRR9220474.asm1 (Gibbons-Lab/2021_microbiome_course_data), a genome-scale metabolic model of an organism or community that the file does not name. It holds 12 reactions and 14 genes.
The model file names no subsystems; reactions are grouped by the subsystem or pathway that their identifiers have in BiGG, VMH, KEGG or MetaCyc, so a group may be only a fragment of its pathway.

1. FRD, EC 1.3.5.1
   FADH2 + Fumarate -> FAD + Succinate  (cytosol)
   Genes: k141_26_178 or (k141_26_178 and k141_26_179)

2. Succinyl-CoA synthetase (ADP-forming) (SUCOAS), EC 6.2.1.5
   ATP + CoA + Succinate <-> ADP + Phosphate + Succinyl-CoA  (cytosol)
   Genes: k141_27_127 and k141_27_128

3. Fumarate reductase (FRD2)
   Fumarate + Menaquinol 8 -> Menaquinone 8 + Succinate  (cytosol)
   Genes: k141_26_178 or (k141_26_178 and k141_26_179)

4. Fumarate reductase (FRD3), EC 1.3.99.1
   2-Demethylmenaquinol 8 + Fumarate -> 2-Demethylmenaquinone 8 + Succinate  (cytosol)
   Genes: k141_26_178 or (k141_26_178 and k141_26_179)

5. Malate dehydrogenase (MDH), EC 1.1.1.299, 1.1.1.37
   L-Malate + NAD+ <-> H+ + NADH + Oxaloacetate  (cytosol)
   Genes: k141_25_144 or k141_7_19

6. Citrate synthase (CS), EC 2.3.3.1, 2.3.3.16, 2.3.3.3
   Acetyl-CoA + H2O + Oxaloacetate -> Citrate + CoA + H+  (cytosol)
   Genes: k141_12_32

7. Aconitate hydratase (ACONT), EC 4.2.1.3
   Citrate <-> Isocitrate  (cytosol)
   Genes: k141_21_26 or k141_25_80 or (k141_21_25 and k141_21_26)

8. Aconitase (half-reaction B, Isocitrate hydro-lyase) (ACONTb), EC 4.2.1.3
   Cis-Aconitate + H2O <-> Isocitrate  (cytosol)
   Genes: k141_21_26 or k141_25_80

9. Isocitrate dehydrogenase (NADP) (ICDHyr), EC 1.1.1.42
   Isocitrate + NADP+ <-> 2-Oxoglutarate + CO2 + NADPH  (cytosol)
   Genes: k141_27_216 or k141_3_11

10. 2-Oxogluterate dehydrogenase (AKGDH), EC 1.2.1.52, 1.2.4.2, 1.8.1.4, 2.3.1.61
   2-Oxoglutarate + CoA + NAD+ -> CO2 + NADH + Succinyl-CoA  (cytosol)
   Genes: k141_27_37

11. Aconitase (half-reaction A, Citrate hydro-lyase) (ACONTa), EC 4.2.1.3
   Citrate <-> Cis-Aconitate + H2O  (cytosol)
   Genes: k141_21_26 or k141_25_80

12. Succinate dehydrogenase (SUCD1), EC 1.3.5.1
   FADH2 + Fumarate -> FAD + Succinate  (cytosol)
   Genes: k141_26_178 or k141_3_16 or (k141_26_178 and k141_26_179)

Genes: k141_21_26, k141_25_80, k141_21_25, k141_27_37, k141_12_32, k141_26_178, k141_26_179, k141_27_216, k141_3_11, k141_25_144, k141_7_19, k141_3_16, k141_27_127, k141_27_128